Helicobacter_pylori_26695_GCF_000307795.1 (wupeng1998/PEAR): Reactions with no subsystem
Organism: Helicobacter pylori 26695
83 reactions and 52 genes.

1. (R)-2-hydroxy-acid:acceptor 2-oxidoreductase (R00297)
   Acceptor, Hydrogen-acceptor, A, Oxidized donor + D-Lactate => Reduced acceptor, AH2, Hydrogen-donor, Donor + Pyruvate  (cytosol)
   Genes: WP_015056088.1

2. L-alanine dehydrogenase (ALAD_L2)
   2 H+ + NADH + Ammonia + Pyruvate => L-Alanine + H2O + NAD+  (cytosol)
   Genes: WP_000152122.1

3. dTDPglucose 4-epimerase (R02984)
   DTDPglucose <=> Dtdp-galactose  (cytosol)
   Genes: WP_015056038.1

4. D-amino acid:quinone oxidoreductase (deaminating) (R09493)
   D-Amino acid + Quinone + H2O => 2-Oxo acid, 2-Oxocarboxylate, 2-Oxocarboxylic acid, 2-Oxo carboxylate + Hydroquinone, p-Hydroquinone, Quinol, Reduced quinone + Ammonium  (cytosol)
   Genes: WP_000712480.1 or WP_000712480.1

5. S-adenosyl-L-methionine:[protein]-L-glutamine (N5-glutamine)-methyltransferase (R10806)
   Protein glutamine, Protein L-glutamine + S-Adenosyl-L-methionine <=> Protein N5-methyl-L-glutamine + S-Adenosyl-L-homocysteine  (cytosol)
   Genes: WP_000176078.1

6. L-allo-threonine:NADP+ 3-oxidoreductase (decarboxylating) (R10852)
   L-Allo-threonine + NADP+ => Aminoacetone + CO2 + H+ + NADPH  (cytosol)
   Genes: WP_000940198.1

7. (E)-4-hydroxy-3-methylbut-2-en-1-yl-diphosphate:oxidized flavodoxin oxidoreductase (R10859)
   2-C-methyl-D-erythritol 2,4-cyclodiphosphate + Flavodoxin (reduced) - obsolete => Flavodoxin (oxidized) - obsolete + 1-hydroxy-2-methyl-2-(E)-butenyl 4-diphosphate + H2O  (cytosol)
   Genes: WP_000892489.1

8. ISPH2-RXN-DELTA3-ISOPENTENYL-PP-NAD-WATER--HYDROXY-METHYL-BUTENYL-DIP-NADH-PROTON-72-
   1-hydroxy-2-methyl-2-(E)-butenyl 4-diphosphate + H+ + NADH => H2O + Isopentenyl diphosphate + NAD+  (cytosol)
   Genes: OW489_RS07740 [WP_000403575.1]

9. RXN0-884-CPD-4211-NAD-WATER--HYDROXY-METHYL-BUTENYL-DIP-NADH-PROTON-59-
   1-hydroxy-2-methyl-2-(E)-butenyl 4-diphosphate + H+ + NADH => Dimethylallyl diphosphate + H2O + NAD+  (cytosol)
   Genes: OW489_RS07740 [WP_000403575.1]

10. X (R10949)
   Carboxyphosphate + Ammonium => Carbamate + Phosphate  (cytosol)
   Genes: WP_000254171.1

11. ADP:thiamin-diphosphate phosphotransferase (R11319)
   ADP + Thiamine diphosphate <=> AMP + Thiamin triphosphate  (cytosol)
   Genes: WP_000811238.1

12. 5-fluorodeoxyuridine-triphosphate diphosphohydrolase (R11896)
   5-Fluorodeoxyuridine triphosphate + H2O => 5-Fluorodeoxyuridine monophosphate + Diphosphate  (cytosol)
   Genes: WP_000694145.1

13. L-cysteine-S-conjugate thiol-lyase (deaminating; 2-aminoprop-2-enoate-forming) (R12188)
   L-Cysteine-S-conjugate, S-Aryl-L-cysteine + H2O => Thiol, Mercaptan + Ammonium + Pyruvate  (cytosol)
   Genes: WP_001242837.1

14. acyl-[acyl-carrier protein]:phosphate acyltransferase (R12240)
   Acyl-[acyl-carrier protein] + Phosphate => Acyl carrier protein + Acyl phosphate  (cytosol)
   Genes: WP_001862855.1

15. [enzyme]-S-sulfanylcysteine:sulfur-acceptor sulfurtransferase (R11529)
   [Protein]-L-cysteine, Protein L-cysteine + [Enzyme]-S-sulfanylcysteine <=> [Enzyme]-cysteine + [Protein]-S-sulfanyl-L-cysteine  (cytosol)
   Genes: WP_000941691.1

16. R12554
   UDP-2-acetamido-2,6-dideoxy-beta-L-arabino-hexos-4-ulose, UDP-2-acetamido-2,6-dideoxy-beta-L-arabino-hex-4-ulose <=> UDP-2-acetamido-4-dehydro-2,6-dideoxyglucose, UDP-2-acetamido-2,6-dideoxy-alpha-D-xylo-hexos-4-ulose, UDP-2-acetamido-2,6-dideoxy-alpha-D-xylo-hex-4-ulose  (cytosol)
   Genes: WP_001863409.1

17. R311-RXN (AMID5), EC 3.5.1.4
   Acrylamide + H2O => Acrylic acid + Ammonium  (cytosol)
   Genes: WP_001215729.1

18. Cyclopropane fatty acid synthase n180 (CFAS180)
   Cis Octadec 2 enoyl acyl carrier protein + S-Adenosyl-L-methionine => S-Adenosyl-L-homocysteine + Cyclopropanoyl octadecanoyl acyl carrier protein + H+  (cytosol)
   Genes: WP_000623798.1

19. 3R 3 Hydroxybutanoyl acyl carrier protein hydro lyase (HBUHL1)
   3R 3 Hydroxybutanoyl acyl carrier protein => But 2 enoyl acyl carrier protein + H2O  (cytosol)
   Genes: WP_000438056.1

20. Butyryl acyl carrier proteinmalonyl CoA C acyltransferase (BTMAT1)
   But 2 enoyl acyl carrier protein + H+ + NADH => Butyryl acyl carrier protein + NAD+  (cytosol)
   Genes: WP_000506216.1

21. 3R 3 Hydroxybutanoyl acyl carrier protein hydro lyase (HDEHL4)
   3R 3 Hydroxydecanoyl acyl carrier protein => Trans Dec 2 enoyl acyl carrier protein + H2O  (cytosol)
   Genes: WP_000438056.1

22. Decanoyl acyl carrier proteinmalonyl CoA C acyltransferase (DEMAT4)
   Trans Dec 2 enoyl acyl carrier protein + H+ + NADH => Decanoyl acyl carrier protein + NAD+  (cytosol)
   Genes: WP_000506216.1

23. 3R 3 Hydroxypalmitoyl acyl carrier protein hydro lyase (HHDHL7)
   3R 3 Hydroxypalmitoyl acyl carrier protein => Trans Hexadec 2 enoyl acyl carrier protein + H2O  (cytosol)
   Genes: WP_000438056.1

24. Hexadecanoyl acyl carrier proteinmalonyl CoA C acyltransferase (HDMAT7)
   Trans Hexadec 2 enoyl acyl carrier protein + H+ + NADH => Hexadecanoyl acyl carrier protein + NAD+  (cytosol)
   Genes: WP_000506216.1

25. 3R 3 Hydroxybutanoyl acyl carrier protein hydro lyase (HHYHL2)
   3 Hydroxyhexanoyl acp => Trans Hex 2 enoyl acp + H2O  (cytosol)
   Genes: WP_000438056.1

26. Hexanoyl acyl carrier proteinmalonyl CoA C acyltransferase (HEMAT2)
   Trans Hex 2 enoyl acp + H+ + NADH => Hexanoyl acyl carrier protein + NAD+  (cytosol)
   Genes: WP_000506216.1

27. 3R 3 Hydroxybutanoyl acyl carrier protein hydro lyase (HOCHL3)
   3 Hydroxyoctanoyl acyl carrier protein => Trans Oct 2 enoyl acp + H2O  (cytosol)
   Genes: WP_000438056.1

28. Octanoyl acyl carrier proteinmalonyl CoA C acyltransferase (OCMAT3)
   Trans Oct 2 enoyl acp + H+ + NADH => NAD+ + Octanoyl acyl carrier protein  (cytosol)
   Genes: WP_000506216.1

29. 3R 3 Hydroxyoctadecanoyl acyl carrier protein hydro lyase (HODHL8)
   3R 3 Hydroxyoctadecanoyl acyl carrier protein => Trans Octadec 2 enoyl acyl carrier protein + H2O  (cytosol)
   Genes: WP_000438056.1

30. Octadecanoyl acyl carrier proteinmalonyl CoA C acyltransferase (OCDMAT8)
   Trans Octadec 2 enoyl acyl carrier protein + H+ + NADH => NAD+ + Octadecanoyl acyl carrier protein  (cytosol)
   Genes: WP_000506216.1

31. 3R 3 Hydroxypalmitoyl acyl carrier protein hydro lyase (HTDHL6)
   3R 3 Hydroxytetradecanoyl acyl carrier protein => Trans Tetradec 2 enoyl acyl carrier protein + H2O  (cytosol)
   Genes: WP_000438056.1

32. Tetradecanoyl acyl carrier proteinmalonyl CoA C acyltransferase (TDMAT6)
   Trans Tetradec 2 enoyl acyl carrier protein + H+ + NADH => NAD+ + Tetradecanoyl acyl carrier protein  (cytosol)
   Genes: WP_000506216.1

33. X (HPOXR)
   2 Hydrogen peroxide => 2 H2O + O2  (cytosol)
   Genes: WP_000247370.1 or WP_000494633.1

34. Tryptophan synthase (TRPS3_1)
   C'-(3-Indolyl)-glycerol 3-phosphate => Glyceraldehyde 3-phosphate + Indole  (cytosol)
   Genes: WP_001034280.1

35. Tryptophan synthase (TRPS2_1)
   Indole + L-Serine => H2O + L-Tryptophan  (cytosol)
   Genes: WP_001034280.1

36. Glutamine synthetase (GLNS_1)
   ATP + L-Glutamate + Ammonia => ADP + L-Glutamine + Phosphate  (cytosol)
   Genes: WP_000637150.1

37. Aconitase I (ACONTa_1)
   Citrate <=> Cis-Aconitate + H2O  (cytosol)
   Genes: WP_001863439.1

38. Aconitase II (ACONTb_1)
   Cis-Aconitate + H2O <=> Isocitrate  (cytosol)
   Genes: WP_001863439.1

39. Saccharopine dehydrogenase (NAD) (DCPLD1)
   N6-(L-1,3-Dicarboxypropyl)-L-lysine + H2O + NAD+ <=> 2-Oxoglutarate + H+ + L-Lysine + NADH  (cytosol)
   Genes: WP_015056101.1

40. Hydrogen peroxide reductase(plasmoredoxin) (PLRX)
   Hydrogen peroxide + Plasmoredoxin,reduced => 2 H2O + Plasmoredoxin,oxidized  (cytosol)
   Genes: WP_000961643.1

41. Lignoceric acid activation (FACOAL240i)
   ATP + CoA + Lignoceric acid or tetracosanoicacid C24:0 => AMP + Lignocericyl coenzyme A + Diphosphate  (cytosol)
   Genes: WP_000961643.1

42. DsbD reductase (DSBDR), EC 1.8.1.8, 1.8.4.16
   Fused thiol:disulfide interchange protein (oxidized) + Reduced thioredoxin => Fused thiol:disulfide interchange protein (reduced) + Oxidized thioredoxin  (cytosol)
   Genes: WP_000020199.1

43. NADH peroxidase (NADHPO), EC 1.11.1.1, 1.11.1.26, 1.8.1.-
   Hydrogen peroxide + H+ + NADH => 2 H2O + NAD+  (cytosol)
   Genes: WP_000961643.1

44. 3R 3 Hydroxybutanoyl acyl carrier protein hydro lyase (HDDHL5)
   3 Hydroxydodecanoyl acyl carrier protein => Trans Dodec 2 enoyl acyl carrier protein + H2O  (cytosol)
   Genes: WP_000438056.1

45. Dodecanoyl acyl carrier protein malonyl CoA C acyltransferase (DDMAT5)
   Trans Dodec 2 enoyl acyl carrier protein + H+ + NADH => Dodecanoyl acyl carrier protein + NAD+  (cytosol)
   Genes: WP_000506216.1

46. Urease (UREA_1)
   H2O + Urea => CO2 + 2 Ammonia  (cytosol)
   Genes: WP_000724295.1 and WP_000779223.1 and WP_000779223.1

47. Hydroxymethylbilane synthase (HMBS_1)
   H2O + 4 Porphobilinogen => 4 H+ + Hydroxymethylbilane + 4 Ammonia  (cytosol)
   Genes: WP_000527585.1

48. L-cysteine sulfurtransferase (CYSST)
   L-Cysteine + Cysteine enzyme => L-Alanine + Sulfocysteine enzyme  (cytosol)
   Genes: WP_000941691.1

49. DCTP deaminase (DCTPD_1)
   DCTP + H2O => DUTP + Ammonia  (cytosol)
   Genes: WP_000523106.1

50. Hydrogenperoxidereductase(glutaredoxin) (GRX)
   Glutaredoxin (reduced) + Hydrogen peroxide => Glutaredoxin (oxidized) + 2 H2O  (cytosol)
   Genes: WP_000961643.1

51. Carbamoyl-phosphatesynthase(ammonia) (CBPSam_1)
   2 ATP + Bicarbonate + Ammonium => 2 ADP + Carbamoyl phosphate + 2 H+ + Phosphate  (cytosol)
   Genes: WP_000254171.1 and WP_001126584.1

52. Phosphoadenylyl selenate reductase  thioredoxin (ADSELR)
   3'-Phosphoadenylylselenate + Reduced thioredoxin => 2 H+ + Adenosine 3',5'-bisphosphate + Selenite + Oxidized thioredoxin  (cytosol)
   Genes: WP_000020199.1

53. 1.12.5.1-RXN-DEMETHYLMENAQUINONE/HYDROGEN-MOLECULE//CPD-12115.49. (efe09c51cc1c39860cc32e2eef06415627046d84)
   2-Demethylmenaquinone 8 + Hydrogen <=> 2-Demethylmenaquinol 8  (cytosol)
   Genes: WP_000038087.1 and WP_000499027.1

54. 3-CH3-2-OXOBUTANOATE-OH-CH3-XFER-RXN-METHYLENE-THF/2-KETO-ISOVALERATE/WATER//2-DEHYDROPANTOATE/THF.62. (a2f4680deaa7b4ea3b55ebe3336529ed5d4f779a)
   3-Methyl-2-oxobutanoate + H2O + 5,10-Methylenetetrahydrofolate <=> 2-Dehydropantoate + 5,6,7,8-Tetrahydrofolate  (cytosol)
   Genes: WP_000062669.1

55. PROTOHEMEFERROCHELAT-RXN[CCO-CYTOSOL]-PROTOHEME/PROTON//PROTOPORPHYRIN_IX/FE+2.54. (f7e2118e60092c0b885049432cb10f800c27502f), EC 4.99.1.1
   2 H+ + Protoheme <=> Fe2+ + Protoporphyrin  (cytosol)
   Genes: WP_000364269.1

56. Catalase  periplasm (CATpp)
   2 Hydrogen peroxide => 2 H2O + O2  (periplasm)
   Genes: WP_000247370.1

57. GLUCOKIN-RXN-GLC-ATP--D-glucopyranose-6-phosphate-ADP-PROTON-48-
   ATP + D-Glucose => ADP + D-Glucose 6-phosphate + H+  (cytosol)
   Genes: WP_001126886.1

58. RXN-7904-ARACHIDONICACID-CO-A-ATP--ARACHIDONYL-COA-AMP-PPI-51-
   Arachidonic acid + ATP + CoA => AMP + C20:4-CoA + Diphosphate  (cytosol)
   Genes: WP_000961643.1

59. RXN-7904-STEARICACID-CO-A-ATP--STEAROYL-COA-AMP-PPI-44-
   ATP + CoA + Octadecanoate (n-C18:0) => AMP + Diphosphate + Stearoyl-CoA (n-C18:0CoA)  (cytosol)
   Genes: WP_000961643.1

60. RXN-7904-CPD-7836-CO-A-ATP--TETRADECANOYL-COA-AMP-PPI-45-
   ATP + CoA + Tetradecanoate (n-C14:0) => AMP + Diphosphate + Tetradecanoyl-CoA (n-C14:0CoA)  (cytosol)
   Genes: WP_000961643.1

61. PYRROLINECARBREDUCT-RXN-PRO-NADP--L-DELTA1-PYRROLINE5-CARBOXYLATE-NADPH-PROTON-56-
   1-Pyrroline-5-carboxylate + 2 H+ + NADPH <=> NADP+ + L-Proline  (cytosol)
   Genes: WP_000404448.1

62. ACYLCOASYN-RXN-CPD-195-CO-A-ATP--CPD-196-PPI-AMP-34-
   ATP + CoA + Octanoate (n-C8:0) => AMP + Octanoyl-CoA (n-C8:0CoA) + Diphosphate  (cytosol)
   Genes: WP_000961643.1

63. ACYLCOASYN-RXN-CPD-3617-CO-A-ATP--CPD-10267-PPI-AMP-37-
   ATP + CoA + Decanoate (n-C10:0) => AMP + Decanoyl-CoA (n-C10:0CoA) + Diphosphate  (cytosol)
   Genes: WP_000961643.1

64. RXN-7904-CPD-9245-CO-A-ATP--CPD-10269-AMP-PPI-37-
   ATP + CoA + Hexadecenoate (n-C16:1) => AMP + Hexadecenoyl-CoA (n-C16:1CoA) + Diphosphate  (cytosol)
   Genes: WP_000961643.1

65. ACYLCOASYN-RXN-DODECANOATE-CO-A-ATP--LAUROYLCOA-CPD-PPI-AMP-45-
   ATP + CoA + Dodecanoate (n-C12:0) => AMP + Dodecanoyl-CoA (n-C12:0CoA) + Diphosphate  (cytosol)
   Genes: WP_000961643.1

66. RXN-7904-PALMITATE-CO-A-ATP--PALMITYL-COA-AMP-PPI-41-
   ATP + CoA + Hexadecanoate (n-C16:0) => AMP + Palmitoyl-CoA (n-C16:0CoA) + Diphosphate  (cytosol)
   Genes: WP_000961643.1

67. NQOR-RXN-UBIQUINONE-8-NADPH-PROTON--CPD-9956-NADP-41-
   H+ + NADPH + Ubiquinone-8 <=> NADP+ + Ubiquinol-8  (cytosol)
   Genes: WP_000756697.1

68. NQOR-RXN-UBIQUINONE-8-NADH-PROTON--CPD-9956-NAD-39-
   H+ + NADH + Ubiquinone-8 <=> NAD+ + Ubiquinol-8  (cytosol)
   Genes: WP_000579761.1 or OW489_RS06680 [WP_001183511.1] or WP_001200192.1 or WP_001277308.1

69. 3-6-5-5-RXN
   GTP + H2O => GDP + H+ + Phosphate  (cytosol)
   Genes: WP_000003622.1 or WP_000101814.1

70. HYPXPRIBOSYLTRAN-RXN
   Hypoxanthine + 5-Phospho-alpha-D-ribose 1-diphosphate <=> IMP + Diphosphate  (cytosol)
   Genes: WP_000559456.1

71. ALCOHOL-DEHYDROGENASE-NADPORNOP+-RXN-ETOH-NADP--ACETALD-NADPH-PROTON-32-
   Ethanol + NADP+ <=> Acetaldehyde + H+ + NADPH  (cytosol)
   Genes: WP_001265981.1

72. ALCOHOL-DEHYDROGENASE-NADPORNOP+-RXN-CPD-8891-NADP--CPD-358-NADPH-PROTON-36-
   (R)-Propane-1,2-diol + NADP+ <=> H+ + D-Lactaldehyde + NADPH  (cytosol)
   Genes: WP_001265981.1

73. BUTYRATE--COA-LIGASE-RXN-CO-A-PROPIONATE-ATP--PROPIONYL-COA-AMP-PPI-43-
   ATP + CoA + Propionate (n-C3:0) => AMP + Propanoyl-CoA + Diphosphate  (cytosol)
   Genes: WP_001175410.1

74. X (PRBT)
   H+ + Ammonia + 5-Phospho-alpha-D-ribose 1-diphosphate => Diphosphate + 5-Phospho-beta-D-ribosylamine  (cytosol)
   Genes: Unknow

75. Overall reaction of respiratory chain (ADD_respiratory1)
   7 ADP + 11 H+ + 4 NADH + 2 O2 + 7 Phosphate => 7 ATP + 11 H2O + 4 NAD+  (cytosol)

76. Overall reaction of respiratory chain (ADD_respiratory2)
   ADP + FADH2 + H+ + O2 + Phosphate => ATP + FAD + H2O  (cytosol)

77. Overall reaction of respiratory chain (ADD_respiratory3)
   ADP + H+ + 0.5 O2 + Phosphate + Ubiquinol-8 => ATP + 2 H2O + Ubiquinone-8  (cytosol)

78. CTP:8-amino-3,8-dideoxy-D-manno-octulosonate cytidylyltransferase (R11396)
   8-Amino-3,8-dideoxy-D-manno-octulosonate, Kdo8N + CTP => CMP-8-amino-3,8-dideoxy-beta-D-manno-octulosonate, CMP-Kdo8N + Diphosphate  (cytosol)
   Genes: WP_000584045.1

79. Glycine oxidoreductase (NADH) (GOR1)
   Glyoxylate + 2 H+ + NADH + Ammonia => Glycine + H2O + NAD+  (cytosol)
   Genes: WP_000152122.1

80. Glycine oxidase (GOX)
   1198 Glycine + 1198 H2O + 1198 O2 => 1198 Glyoxylate + 1198 Hydrogen peroxide + 1198 H+ + 1198 Ammonia  (cytosol)
   Genes: WP_000712480.1

81. CTP synthase (NH3) (CTPS1_2)
   ATP + Ammonia + UTP => ADP + CTP + H+ + Phosphate  (cytosol)
   Genes: WP_000373222.1

82. DCTP deaminase (DCTPD2_1)
   CTP + H2O => Ammonia + UTP  (cytosol)
   Genes: WP_000523106.1

83. RXNQT-4386
   CTP + H+ + 1,2-dihexadecanoyl-sn-glycerol 3-phosphate <=> CDP-1,2-dihexadecanoylglycerol + Diphosphate  (cytosol)
   Genes: WP_000656886.1

Genes: WP_015056088.1, WP_015056038.1, WP_000712480.1, WP_000176078.1, WP_000940198.1, WP_000892489.1, WP_000254171.1, WP_000811238.1, WP_000584045.1, WP_000694145.1, WP_001242837.1, WP_001862855.1, WP_000941691.1, WP_001863409.1, WP_001215729.1, WP_000623798.1, WP_000506216.1, WP_000438056.1, WP_000247370.1, WP_000494633.1, WP_001034280.1, WP_000637150.1, WP_000152122.1, WP_001863439.1, WP_000373222.1, WP_000523106.1, WP_015056101.1, WP_000961643.1, WP_000020199.1, WP_000724295.1, WP_000779223.1, WP_000527585.1, WP_001126584.1, WP_000038087.1, WP_000499027.1, WP_000062669.1, WP_000364269.1, WP_001126886.1, WP_000404448.1, WP_000656886.1, WP_000756697.1, WP_000579761.1, OW489_RS06680, WP_001200192.1, WP_001277308.1, WP_000003622.1, WP_000101814.1, WP_000559456.1, WP_001265981.1, WP_001175410.1, OW489_RS07740, Unknow